Reactions with no subsystem in Verminephrobacter eiseniae (part 1 of 3)
Subsystem of 364317.0 (lanl/friendlyNets), a genome-scale metabolic model of Verminephrobacter eiseniae. It holds 356 reactions and 278 genes.

- fa6 + ATP + CoA => AMP + fa6coa + PPi in the cytosol. FACOAL160(ISO) (EC 6.2.1.3), encoded by WP_265306148.1 or WP_265307543.1 or WP_265303773.1 or WP_265305230.1 or WP_265304264.1 or WP_265307291.1 or WP_265300663.1 or WP_265304532.1 or WP_265305667.1 or WP_265311146.1 or WP_265306708.1 or WP_265306922.1 or WP_265307512.1 or WP_265304275.1 or WP_265305539.1 or WP_265304527.1 or WP_265306782.1 or WP_265307444.1 or WP_265304515.1 or WP_265304761.1.
- Myristoyl-ACP + CoA <=> Myristoyl-CoA + ACP in the cytosol. [Acyl-carrier-protein] acetyltransferase, encoded by WP_265304238.1 or WP_011810973.1 or WP_265307286.1.
- Octodecanoyl-ACP + CoA + H+ <=> strcoa + ACP in the cytosol. stearyl-ACP:[acyl-carrier-protein] transferase (EC 2.3.1.3), encoded by WP_265304238.1 or WP_011810973.1 or WP_265307286.1.
- ATP + ACP + hexadecenoate => Hexadecenoyl-ACP + PPi + AMP + 2 H+ in the cytosol. acyl-[acyl-carrier-protein] synthetase  (n-C16:1) (EC 6.2.1.20), encoded by WP_265301355.1 or WP_011810971.1 or WP_265305894.1 or WP_265306854.1.
- ATP + Palmitate + ACP => Palmitoyl-ACP + PPi + AMP + 2 H+ in the cytosol. palmitate-[acyl-carrier-protein] ligase (EC 6.2.1.20), encoded by WP_265306854.1.
- 2 H+ + Glycerol-3-phosphate + Palmitoyl-ACP => ACP + 1-hexadecanoyl-sn-glycerol 3-phosphate in the cytosol. glycerol-3-phosphate acyltransferase (C16:0) (EC 2.3.1.15), encoded by WP_265301355.1 or WP_011810971.1 or WP_265305894.1.
- octanoate + ATP + ACP => Octanoyl-ACP + PPi + AMP + H+ in the cytosol. acyl-[acyl-carrier-protein] synthetase  (n-C8:0) (EC 6.2.1.20, 6.2.1.47), encoded by WP_265306854.1.
- ATP + ddca + ACP => PPi + AMP + H+ + Dodecanoyl-ACP in the cytosol. laurate-[acyl-carrier-protein] ligase (EC 6.2.1.20), encoded by WP_265306854.1 or WP_265301355.1 or WP_011810971.1 or WP_265305894.1.
- Glycerol-3-phosphate + Dodecanoyl-ACP => ACP + 1-dodecanoyl-sn-glycerol 3-phosphate in the cytosol. glycerol-3-phosphate acyltransferase (C12:0) (EC 2.3.1.15), encoded by WP_265301355.1 or WP_011810971.1 or WP_265305894.1.
- ATP + ACP + tetradecenoate => PPi + AMP + 2 H+ + Tetradecenoyl-ACP in the cytosol. acyl-[acyl-carrier-protein] synthetase  (n-C14:1) (EC 6.2.1.20), encoded by WP_265301355.1 or WP_011810971.1 or WP_265305894.1.
- Tetradecenoyl-ACP + 2 H+ + Glycerol-3-phosphate => ACP + 1-tetradec-7-enoyl-sn-glycerol 3-phosphate in the cytosol. glycerol-3-phosphate acyltransferase (C14:1) (EC 2.3.1.15), encoded by WP_265301355.1 or WP_011810971.1 or WP_265305894.1.
- 0.00280616 Siroheme + 0.0250106 core oligosaccharide lipid A + 0.00280616 Ca2+ + 0.0311453 Stearoylcardiolipin (B. subtilis) + 0.00280616 Cl- + 0.00280616 Calomide + 0.00280616 Tetrahydrofolate + 0.00280616 Ubiquinone-8 + 0.00280616 Heme + 0.00280616 Fe2+ + 0.0250106 Peptidoglycan polymer (n subunits) + 0.00280616 Menaquinone 8 + 0.00280616 Riboflavin + 0.00280616 NAD + 40.1102 ATP + 0.219088 L-Glutamate + 0.0908319 UTP + 0.00280616 FMN + 0.00280616 Spermidine + 0.00280616 CoA + 0.0311453 phosphatidylethanolamine dioctadecanoyl + 0.0311453 Phosphatidylglycerol dioctadecanoyl + 0.00280616 Sulfate + 0.427934 L-Alanine + DNA replication + 0.00280616 Mn2+ + 0.00280616 Zn2+ + 0.211073 L-Threonine + 0.00280616 10-Formyltetrahydrofolate + 0.00280616 Pyridoxal phosphate + 0.00280616 BIOT + 0.00280616 ACP + 0.246697 L-Arginine + 0.00280616 S-Adenosyl-L-methionine + 0.0157642 TTP + Protein biosynthesis + 0.135407 GTP + 0.375389 L-Leucine + 0.00280616 GSH + 0.00280616 Co2+ + 0.00280616 Cu2+ + 0.200831 L-Aspartate + 0.184355 L-Proline + 0.0841036 CTP + 0.00280616 2-Demethylmenaquinone 8 + 0.241799 L-Isoleucine + 0.219088 L-Glutamine + 0.00280616 NADP + 0.00280616 5-Methyltetrahydrofolate + 0.50987 Glycine + 0.154519 L-Phenylalanine + RNA transcription + 0.00280616 Putrescine + 0.0162769 dCTP + 0.200831 L-Asparagine + 0.127801 L-Methionine + 0.00280616 UDP-N-acetylglucosamine + 0.0157642 dATP + 0.352233 L-Valine + 0.0250106 Bactoprenyl diphosphate + 0.120677 L-Tyrosine + 0.0472019 L-Tryptophan + 0.0162769 dGTP + 0.00280616 fe3 + 0.0761465 L-Cysteine + 0.00280616 TPP + 0.0792636 L-Histidine + 35.5403 H2O + 0.00280616 FAD + 0.179456 L-Serine + 0.00280616 K+ + 0.285438 L-Lysine + 0.00280616 Mg => Biomass + 0.00280616 Dimethylbenzimidazole + 0.00280616 apo-ACP + 40 ADP + 40 H+ + 0.4846 PPi + 39.9972 Phosphate + 0.0250106 Peptidoglycan polymer (n-1 subunits) + 0.00280616 Cobinamide in the cytosol. biomass, no gene assigned.
- Peptidoglycan polymer (n-1 subunits) + Undecaprenyl-diphospho-N-acetylmuramoyl--N-acetylglucosamine-L-ala-D-glu-meso-2-6-diaminopimeloyl-D-ala-D-ala <=> Bactoprenyl diphosphate + Peptidoglycan polymer (n subunits) in the cytosol. Peptidoglycan subunit synthesis, encoded by WP_265311192.1.
- 1-tetradec-7-enoyl-sn-glycerol 3-phosphate + H2O => 2 H+ + Glycerol-3-phosphate + tetradecenoate in the cytosol. Lysophospholipase L1 (2-acylglycerophosphotidate, n-C14:1) (periplasm) (EC 3.1.1.5), encoded by WP_265305026.1 or WP_265307450.1.
- Glycerol-3-phosphate + CDP-1,2-diisopentadecanoylglycerol <=> Diisopentadecanoylphosphatidylglycerophosphate + CMP in the cytosol. isopentadecanoyl-CDPdiacylglycerol:sn-glycerol-3-phosphate 3-phosphatidyltransferase (EC 2.7.8.5), encoded by WP_011810439.1.
- H2O + Diisopentadecanoylphosphatidylglycerophosphate => Diisopentadecanoylphosphatidylglycerol + Phosphate + H+ in the cytosol. isopentadecanoyl-Phosphatidylglycerophosphate phosphohydrolase (EC 3.1.3.27), encoded by WP_265659447.1.
- 2-dodecanoyl-sn-glycerol 3-phosphate + H2O <=> ddca + 2 H+ + Glycerol-3-phosphate in the cytosol. Lysophospholipase L2 (2-acylglycerophosphotidate, n-C12:0) (EC 3.1.1.5), encoded by WP_265305026.1 or WP_265307450.1.
- 1-dodecanoyl-sn-glycerol 3-phosphate + H2O <=> H+ + Glycerol-3-phosphate + ddca in the cytosol. Lysophospholipase L1 (2-acylglycerophosphotidate, n-C12:0) (periplasm) (EC 3.1.1.5), encoded by WP_265305026.1 or WP_265307450.1.
- 2-octadec-11-enoyl-sn-glycerol 3-phosphate + H2O <=> 2 H+ + Glycerol-3-phosphate + octadecenoate in the cytosol. Lysophospholipase L2 (2-acylglycerophosphotidate, n-C18:1) (EC 3.1.1.5), encoded by WP_265305026.1 or WP_265307450.1.
- 1-octadec-11-enoyl-sn-glycerol 3-phosphate + H2O <=> 2 H+ + Glycerol-3-phosphate + octadecenoate in the cytosol. Lysophospholipase L1 (2-acylglycerophosphotidate, n-C18:1) (periplasm) (EC 3.1.1.5), encoded by WP_265305026.1 or WP_265307450.1.
- Glycerol-3-phosphate + CDP-1,2-dianteisopentadecanoylglycerol <=> Dianteisopentadecanoylphosphatidylglycerophosphate + CMP in the cytosol. anteisopentadecanoyl-CDPdiacylglycerol:sn-glycerol-3-phosphate 3-phosphatidyltransferase (EC 2.7.8.5), encoded by WP_011810439.1.
- H2O + Dianteisopentadecanoylphosphatidylglycerophosphate => Dianteisopentadecanoylphosphatidylglycerol + Phosphate + H+ in the cytosol. anteisopentadecanoyl-Phosphatidylglycerophosphate phosphohydrolase (EC 3.1.3.27), encoded by WP_265659447.1.
- 1-hexadecanoyl-sn-glycerol 3-phosphate + H2O <=> 2 H+ + Glycerol-3-phosphate + Palmitate in the cytosol. Lysophospholipase L1 (2-acylglycerophosphotidate, n-C16:0) (periplasm) (EC 3.1.1.5), encoded by WP_265305026.1 or WP_265307450.1.
- CDP-1,2-dihexadecanoylglycerol + Glycerol-3-phosphate <=> Phosphatidylglycerophosphate dihexadecanoyl + CMP in the cytosol. Phosphatidylglycerol synthase (n-C16:0) (EC 2.7.8.5), encoded by WP_011810439.1.
- H2O + Phosphatidylglycerophosphate dihexadecanoyl => Phosphate + H+ + Phosphatidylglycerol dihexadecanoyl in the cytosol. phosphatidylglycerol phosphate phosphatase (n-C16:0) (EC 3.1.3.27), encoded by WP_265659447.1.
- Phosphatidylglycerol dihexadecanoyl + applipoprotein <=> 2-Acyl-sn-glycero-3-phosphoglycerol hexadecanoyl + H+ + Lipoprotein in the cytosol. apolipoprotein N-acyltransferase (phosphatidylglycerol, periplasm), encoded by WP_265303709.1.
- applipoprotein + phosphatidylethanolamine dihexadecanoyl <=> Lipoprotein + H+ + 2-Acyl-sn-glycero-3-phosphoethanolamine (n-C16:0) in the cytosol. apolipoprotein N-acyltransferase (phosphatidylethanolamine, periplasm), encoded by WP_265303709.1.
- 2-Acyl-sn-glycero-3-phosphoethanolamine (n-C16:0) + H2O <=> Palmitate + H+ + Glycerophosphoethanolamine in the cytosol. Lysophospholipase L2 (2-acylglycerophosphoethanolamine, n-C16:0) (EC 3.1.1.5), encoded by WP_265305026.1 or WP_265307450.1.
- ATP + Palmitate + 2-Acyl-sn-glycero-3-phosphoglycerol hexadecanoyl => PPi + AMP + H+ + Phosphatidylglycerol dihexadecanoyl in the cytosol. 2-acyl-glycerophospho-glycerol acyltransferase (n-C16:0) (EC 2.3.1.40), encoded by WP_265306854.1.
- ATP + Palmitate + 2-Acyl-sn-glycero-3-phosphoethanolamine (n-C16:0) => PPi + AMP + H+ + phosphatidylethanolamine dihexadecanoyl in the cytosol. 2-acyl-glycerophospho-ethanolamine acyltransferase (n-C16:0) (EC 2.3.1.40), encoded by WP_265306854.1.
- 2-hexadecanoyl-sn-glycerol 3-phosphate + H2O <=> 2 H+ + Glycerol-3-phosphate + Palmitate in the cytosol. Lysophospholipase L2 (2-acylglycerophosphotidate, n-C16:0) (EC 3.1.1.5), encoded by WP_265305026.1 or WP_265307450.1.
- CDP-1,2-dioctadec-11-enoylglycerol + Glycerol-3-phosphate <=> Phosphatidylglycerophosphate dioctadec-11-enoyl + CMP in the cytosol. Phosphatidylglycerol synthase (n-C18:1) (EC 2.7.8.5), encoded by WP_011810439.1.
- H2O + Phosphatidylglycerophosphate dioctadec-11-enoyl => Phosphate + H+ + Phosphatidylglycerol dioctadec-11-enoyl in the cytosol. phosphatidylglycerol phosphate phosphatase (n-C18:1) (EC 3.1.3.27), encoded by WP_265659447.1.
- 2-octadecanoyl-sn-glycerol 3-phosphate + H2O <=> 2 H+ + Glycerol-3-phosphate + ocdca in the cytosol. Lysophospholipase L2 (2-acylglycerophosphotidate, n-C18:0) (EC 3.1.1.5), encoded by WP_265305026.1 or WP_265307450.1.
- 1-octadecanoyl-sn-glycerol 3-phosphate + H2O <=> H+ + Glycerol-3-phosphate + ocdca in the cytosol. Lysophospholipase L1 (2-acylglycerophosphotidate, n-C18:0) (periplasm) (EC 3.1.1.5), encoded by WP_265305026.1 or WP_265307450.1.
- Glycerol-3-phosphate + CDP-1,2-diisohexadecanoylglycerol <=> CMP + Diisohexadecanoylphosphatidylglycerophosphate in the cytosol. isohexadecanoyl-CDPdiacylglycerol:sn-glycerol-3-phosphate 3-phosphatidyltransferase (EC 2.7.8.5), encoded by WP_011810439.1.
- Diisohexadecanoylphosphatidylglycerophosphate + H2O => Diisohexadecanoylphosphatidylglycerol + Phosphate + H+ in the cytosol. isohexadecanoyl-Phosphatidylglycerophosphate phosphohydrolase (EC 3.1.3.27), encoded by WP_265659447.1.
- 2-hexadec-9-enoyl-sn-glycerol 3-phosphate + H2O <=> 2 H+ + Glycerol-3-phosphate + hexadecenoate in the cytosol. Lysophospholipase L2 (2-acylglycerophosphotidate, n-C16:1) (EC 3.1.1.5), encoded by WP_265305026.1 or WP_265307450.1.
- Glycerol-3-phosphate + Menaquinone 8 => Glycerone-phosphate + Menaquinol 8 in the cytosol. glycerol-3-phosphate dehydrogenase (menaquinone-8) (EC 1.1.99.5), encoded by WP_265659358.1.
- H2O + Glycerone-phosphate => Phosphate + Glycerone in the cytosol. Glycerone phosphate phosphohydrolase (alkaline optimum) (EC 3.1.3.1, 3.1.3.2), encoded by WP_265304567.1 or WP_265659574.1.
- Fumarate + Menaquinol 8 <=> Succinate + Menaquinone 8 in the cytosol. fumarate reductase (EC 1.3.99.1), encoded by WP_265304129.1 and WP_265304128.1.
- 2-Demethylmenaquinol 8 + Fumarate <=> 2-Demethylmenaquinone 8 + Succinate in the cytosol. fumarate reductase (EC 1.3.99.1), encoded by WP_265304129.1 and WP_265304128.1.
- Glycolate + 2-Demethylmenaquinone 8 => Glyoxalate + 2-Demethylmenaquinol 8 in the cytosol. Glycolate oxidase, encoded by WP_265306391.1 and WP_265304689.1 and WP_265304688.1.
- H2O + NAD + Glyoxalate <=> Oxalate + NADH + 2 H+ in the cytosol. aldehyde dehydrogenase (glyoxylate, NAD), encoded by WP_265300108.1 or WP_265304023.1 or WP_265304892.1 or WP_265307516.1 or WP_265307396.1 or WP_265304503.1 or WP_265304831.1 or WP_265307419.1 or WP_265297744.1 or WP_265304834.1.
- Glycolate + Ubiquinone-8 <=> Glyoxalate + Ubiquinol-8 in the cytosol. Glycolate oxidase, encoded by WP_265306391.1 and WP_265304689.1 and WP_265304688.1.
- NH3 + Glyoxalate => H2O + Iminoglycine in the cytosol. RXN-13329, no gene assigned.
- S-Adenosyl-L-methionine + 2-Demethylmenaquinone 8 => S-Adenosyl-homocysteine + H+ + Menaquinone 8 in the cytosol. S-adenosylmethione:2-demethylmenaquinone methyltransferase, no gene assigned.
- S-Dihydroorotate + Menaquinone 8 => Orotate + Menaquinol 8 in the cytosol. dihydroorotic acid (menaquinone-8) (EC 1.3.3.1), encoded by WP_265658010.1.
- L-Lactate + Menaquinone 8 => Pyruvate + Menaquinol 8 in the cytosol. L-Lactate dehydrogenase (menaquinone) (EC 1.1.2.3), encoded by WP_265302205.1 or WP_265304405.1.
- UTP + Pyruvate => UDP + Phosphoenolpyruvate + H+ in the cytosol. UTP:pyruvate 2-O-phosphotransferase (EC 2.7.1.40), encoded by WP_265306727.1.
- Pyruvate + CTP => Phosphoenolpyruvate + H+ + CDP in the cytosol. CTP:pyruvate 2-O-phosphotransferase (EC 2.7.1.40), encoded by WP_265306727.1.
- H2O + ATP + CO2 + Pyruvate => ADP + Phosphate + Oxaloacetate + 2 H+ in the cytosol. pyruvate carboxylase, no gene assigned.
- L-threo-3-Hydroxyaspartate <=> NH3 + Oxaloacetate in the cytosol. threo-3-hydroxy-L-aspartate ammonia-lyase (EC 4.3.1.16), encoded by WP_265300538.1.
- Glycolate + Menaquinone 8 => Glyoxalate + Menaquinol 8 in the cytosol. Glycolate oxidase, encoded by WP_265306391.1 and WP_265304689.1 and WP_265304688.1.
- Glycerol-3-phosphate + CDP-1,2-dioctadecanoylglycerol <=> CMP + Phosphatidylglycerophosphate dioctadecanoyl in the cytosol. Phosphatidylglycerol synthase (n-C18:0) (EC 2.7.8.5), encoded by WP_011810439.1.
- Phosphatidylglycerophosphate dioctadecanoyl + H2O => Phosphate + H+ + Phosphatidylglycerol dioctadecanoyl in the cytosol. phosphatidylglycerol phosphate phosphatase (n-C18:0) (EC 3.1.3.27), encoded by WP_265659447.1.
- 2 Phosphatidylglycerol dioctadecanoyl => Glycerol + Stearoylcardiolipin (B. subtilis) in the cytosol. stearoyl-cardiolipin synthase, no gene assigned.
- Glycerol-3-phosphate + CDP-1,2-ditetradec-7-enoylglycerol <=> CMP + Phosphatidylglycerophosphate ditetradec-7-enoyl in the cytosol. Phosphatidylglycerol synthase (n-C14:1) (EC 2.7.8.5), encoded by WP_011810439.1.
- Phosphatidylglycerophosphate ditetradec-7-enoyl + H2O => Phosphatidylglycerol ditetradec-7-enoyl + Phosphate + H+ in the cytosol. phosphatidylglycerol phosphate phosphatase (n-C14:1) (EC 3.1.3.27), encoded by WP_265659447.1.
- 2-tetradecanoyl-sn-glycerol 3-phosphate + H2O <=> 2 H+ + Glycerol-3-phosphate + Myristic acid in the cytosol. Lysophospholipase L2 (2-acylglycerophosphotidate, n-C14:0) (EC 3.1.1.5), encoded by WP_265305026.1 or WP_265307450.1.
- Glycerophosphoserine + H2O <=> L-Serine + H+ + Glycerol-3-phosphate in the cytosol. Glycerophosphodiester phosphodiesterase (Glycerophosphoserine) (EC 3.1.4.46), encoded by WP_265305903.1.
- CDP-1,2-diisohexadecanoylglycerol + L-Serine => Diisohexadecanoylphosphatidylserine + CMP + 2 H+ in the cytosol. isohexadecanoyl-CDPdiacylglycerol-serine O-phosphatidyltransferase (EC 2.7.8.8), encoded by WP_011809514.1.
- 2 H+ + Diisohexadecanoylphosphatidylserine => Diisohexadecanoylphosphatidylethanolamine + CO2 in the cytosol. isohexadecanoyl-phosphatidylserine decarboxylase (EC 4.1.1.65), encoded by WP_265305692.1.
- CDP-1,2-diisotetradecanoylglycerol + L-Serine => Diisotetradecanoylphosphatidylserine + CMP + 2 H+ in the cytosol. isotetradecanoyl-CDPdiacylglycerol-serine O-phosphatidyltransferase (EC 2.7.8.8), encoded by WP_011809514.1.
- 2 H+ + Diisotetradecanoylphosphatidylserine => Diisotetradecanoylphosphatidylethanolamine + CO2 in the cytosol. isotetradecanoyl-phosphatidylserine decarboxylase (EC 4.1.1.65), encoded by WP_265305692.1.
- Homocysteine + L-Serine <=> Cystathionine + H2O in the cytosol. L-Serine hydro-lyase (adding homocysteine) (EC 4.2.1.22), encoded by WP_265303999.1.
- H2O + Cystathionine => NH3 + Pyruvate + Homocysteine in the cytosol. Cystathionine L-homocysteine-lyase (deaminating) (EC 4.4.1.8), encoded by WP_265306919.1 or WP_265304785.1 or WP_265305262.1 or WP_265304743.1.
- Homocysteine + O-Acetyl-L-serine => Acetate + H+ + Cystathionine in the cytosol. rxn11162, no gene assigned.
- CDP-1,2-ditetradecanoylglycerol + L-Serine => phosphatidylserine ditetradecanoyl + CMP + 2 H+ in the cytosol. Phosphatidylserine syntase (n-C14:0) (EC 2.7.8.8), encoded by WP_011809514.1.
- 2 H+ + phosphatidylserine ditetradecanoyl => phosphatidylethanolamine ditetradecanoyl + CO2 in the cytosol. Phosphatidylserine decarboxylase (n-C14:0) (EC 4.1.1.65), encoded by WP_265305692.1.
- CDP-1,2-dihexadec-9-enoylglycerol + L-Serine => phosphatidylserine dihexadec-9-enoyl + CMP + 2 H+ in the cytosol. Phosphatidylserine syntase (n-C16:1) (EC 2.7.8.8), encoded by WP_011809514.1.
- 2 H+ + phosphatidylserine dihexadec-9-enoyl => phosphatidylethanolamine dihexadec-9enoyl + CO2 in the cytosol. Phosphatidylserine decarboxylase (n-C16:1) (EC 4.1.1.65), encoded by WP_265305692.1.
- CDP-1,2-dianteisopentadecanoylglycerol + L-Serine => Dianteisopentadecanoylphosphatidylserine + CMP + 2 H+ in the cytosol. anteisopentadecanoyl-CDPdiacylglycerol-serine O-phosphatidyltransferase (EC 2.7.8.8), encoded by WP_011809514.1.
- 2 H+ + Dianteisopentadecanoylphosphatidylserine => Dianteisopentadecanoylphosphatidylethanolamine + CO2 in the cytosol. anteisopentadecanoyl-phosphatidylserine decarboxylase (EC 4.1.1.65), encoded by WP_265305692.1.
- CDP-1,2-dianteisoheptadecanoylglycerol + L-Serine => Dianteisoheptadecanoylphosphatidylserine + CMP + 2 H+ in the cytosol. anteisoheptadecanoyl-CDPdiacylglycerol-serine O-phosphatidyltransferase (EC 2.7.8.8), encoded by WP_011809514.1.
- 2 H+ + Dianteisoheptadecanoylphosphatidylserine => Dianteisoheptadecanoylphosphatidylethanolamine + CO2 in the cytosol. anteisoheptadecanoyl-phosphatidylserine decarboxylase (EC 4.1.1.65), encoded by WP_265305692.1.
- L-Serine + CDP-1,2-dioctadecanoylglycerol => CMP + 2 H+ + phosphatidylserine dioctadecanoyl in the cytosol. Phosphatidylserine syntase (n-C18:0) (EC 2.7.8.8), encoded by WP_011809514.1.
- phosphatidylserine dioctadecanoyl + 2 H+ => CO2 + phosphatidylethanolamine dioctadecanoyl in the cytosol. Phosphatidylserine decarboxylase (n-C18:0) (EC 4.1.1.65), encoded by WP_265305692.1.
- L-Serine + CDP-1,2-didodecanoylglycerol => CMP + 2 H+ + phosphatidylserine didodecanoyl in the cytosol. Phosphatidylserine syntase (n-C12:0) (EC 2.7.8.8), encoded by WP_011809514.1.
- phosphatidylserine didodecanoyl + 2 H+ => phosphatidylethanolamine didodecanoyl + CO2 in the cytosol. Phosphatidylserine decarboxylase (n-C12:0) (EC 4.1.1.65), encoded by WP_265305692.1.
- L-Serine + CDP-1,2-diisopentadecanoylglycerol => CMP + 2 H+ + Diisopentadecanoylphosphatidylserine in the cytosol. isopentadecanoyl-CDPdiacylglycerol-serine O-phosphatidyltransferase (EC 2.7.8.8), encoded by WP_011809514.1.
- Diisopentadecanoylphosphatidylserine + 2 H+ => Diisopentadecanoylphosphatidylethanolamine + CO2 in the cytosol. isopentadecanoyl-phosphatidylserine decarboxylase (EC 4.1.1.65), encoded by WP_265305692.1.
- CDP-1,2-diisoheptadecanoylglycerol + L-Serine => Diisoheptadecanoylphosphatidylserine + CMP + 2 H+ in the cytosol. isoheptadecanoyl-CDPdiacylglycerol-serine O-phosphatidyltransferase (EC 2.7.8.8), encoded by WP_011809514.1.
- 2 H+ + Diisoheptadecanoylphosphatidylserine => Diisoheptadecanoylphosphatidylethanolamine + CO2 in the cytosol. isoheptadecanoyl-phosphatidylserine decarboxylase (EC 4.1.1.65), encoded by WP_265305692.1.
- L-Serine + CDP-1,2-dioctadec-11-enoylglycerol => phosphatidylserine dioctadec-11-enoyl + CMP + 2 H+ in the cytosol. Phosphatidylserine syntase (n-C18:1) (EC 2.7.8.8), encoded by WP_011809514.1.
- 2 H+ + phosphatidylserine dioctadec-11-enoyl => CO2 + phosphatidylethanolamine dioctadec-11-enoyl in the cytosol. Phosphatidylserine decarboxylase (n-C18:1) (EC 4.1.1.65), encoded by WP_265305692.1.
- L-Serine + CDP-1,2-ditetradec-7-enoylglycerol => CMP + 2 H+ + phosphatidylserine ditetradec-7-enoyl in the cytosol. Phosphatidylserine syntase (n-C14:1) (EC 2.7.8.8), encoded by WP_011809514.1.
- phosphatidylserine ditetradec-7-enoyl + 2 H+ => CO2 + phosphatidylethanolamine ditetradec-7-enoyl in the cytosol. Phosphatidylserine decarboxylase (n-C14:1) (EC 4.1.1.65), encoded by WP_265305692.1.
- L-Serine + CDP-1,2-dihexadecanoylglycerol => CMP + 2 H+ + phosphatidylserine dihexadecanoyl in the cytosol. Phosphatidylserine syntase (n-C16:0) (EC 2.7.8.8), encoded by WP_011809514.1.
- phosphatidylserine dihexadecanoyl + 2 H+ => CO2 + phosphatidylethanolamine dihexadecanoyl in the cytosol. Phosphatidylserine decarboxylase (n-C16:0) (EC 4.1.1.65), encoded by WP_265305692.1.
- Glycerol-3-phosphate + CDP-1,2-dianteisoheptadecanoylglycerol <=> CMP + Dianteisoheptadecanoylphosphatidylglycerophosphate in the cytosol. anteisoheptadecanoyl-CDPdiacylglycerol:sn-glycerol-3-phosphate 3-phosphatidyltransferase (EC 2.7.8.5), encoded by WP_011810439.1.
- Dianteisoheptadecanoylphosphatidylglycerophosphate + H2O => Dianteisoheptadecanoylphosphatidylglycerol + Phosphate + H+ in the cytosol. anteisoheptadecanoyl-Phosphatidylglycerophosphate phosphohydrolase (EC 3.1.3.27), encoded by WP_265659447.1.
- Glycerol-3-phosphate + CDP-1,2-ditetradecanoylglycerol <=> CMP + Phosphatidylglycerophosphate ditetradecanoyl in the cytosol. Phosphatidylglycerol synthase (n-C14:0) (EC 2.7.8.5), encoded by WP_011810439.1.
- Phosphatidylglycerophosphate ditetradecanoyl + H2O => Phosphatidylglycerol ditetradecanoyl + Phosphate + H+ in the cytosol. phosphatidylglycerol phosphate phosphatase (n-C14:0) (EC 3.1.3.27), encoded by WP_265659447.1.
- Glycerol-3-phosphate + CDP-1,2-diisoheptadecanoylglycerol <=> CMP + Diisoheptadecanoylphosphatidylglycerophosphate in the cytosol. isoheptadecanoyl-CDPdiacylglycerol:sn-glycerol-3-phosphate 3-phosphatidyltransferase (EC 2.7.8.5), encoded by WP_011810439.1.
- Diisoheptadecanoylphosphatidylglycerophosphate + H2O => Diisoheptadecanoylphosphatidylglycerol + Phosphate + H+ in the cytosol. isoheptadecanoyl-Phosphatidylglycerophosphate phosphohydrolase (EC 3.1.3.27), encoded by WP_265659447.1.
- 1-hexadec-9-enoyl-sn-glycerol 3-phosphate + H2O <=> 2 H+ + Glycerol-3-phosphate + hexadecenoate in the cytosol. Lysophospholipase L1 (2-acylglycerophosphotidate, n-C16:1) (periplasm) (EC 3.1.1.5), encoded by WP_265305026.1 or WP_265307450.1.
- Glycerol-3-phosphate + CDP-1,2-diisotetradecanoylglycerol <=> CMP + Diisotetradecanoylphosphatidylglycerophosphate in the cytosol. isotetradecanoyl-CDPdiacylglycerol:sn-glycerol-3-phosphate 3-phosphatidyltransferase (EC 2.7.8.5), encoded by WP_011810439.1.
- Diisotetradecanoylphosphatidylglycerophosphate + H2O => Diisotetradecanoylphosphatidylglycerol + Phosphate + H+ in the cytosol. isotetradecanoyl-Phosphatidylglycerophosphate phosphohydrolase (EC 3.1.3.27), encoded by WP_265659447.1.
- H2O + 1-tetradecanoyl-sn-glycerol 3-phosphate <=> H+ + Glycerol-3-phosphate + Myristic acid in the cytosol. Lysophospholipase L1 (2-acylglycerophosphotidate, n-C14:0) (periplasm) (EC 3.1.1.5), encoded by WP_265305026.1 or WP_265307450.1.
- Glycerol-3-phosphate + CDP-1,2-didodecanoylglycerol <=> CMP + Phosphatidylglycerophosphate didodecanoyl in the cytosol. Phosphatidylglycerol synthase (n-C12:0) (EC 2.7.8.5), encoded by WP_011810439.1.
- Phosphatidylglycerophosphate didodecanoyl + H2O => Phosphatidylglycerol didodecanoyl + Phosphate + H+ in the cytosol. phosphatidylglycerol phosphate phosphatase (n-C14:0) (EC 3.1.3.27), encoded by WP_265659447.1.
- Glycerol-3-phosphate + CDP-1,2-dihexadec-9-enoylglycerol <=> CMP + Phosphatidylglycerophosphate dihexadec-9-enoyl in the cytosol. Phosphatidylglycerol synthase (n-C16:1) (EC 2.7.8.5), encoded by WP_011810439.1.
- Phosphatidylglycerophosphate dihexadec-9-enoyl + H2O => Phosphatidylglycerol dihexadec-9-enoyl + Phosphate + H+ in the cytosol. phosphatidylglycerol phosphate phosphatase (n-C16:1) (EC 3.1.3.27), encoded by WP_265659447.1.
- 2-Acyl-sn-glycero-3-phosphoethanolamine tetradecanoyl + H2O <=> Myristic acid + H+ + Glycerophosphoethanolamine in the cytosol. Lysophospholipase L2 (2-acylglycerophosphoethanolamine, n-C14:0) (EC 3.1.1.5), encoded by WP_265305026.1 or WP_265307450.1.
- 1-Acyl-sn-glycero-3-phosphoethanolamine hexadec-9-enoyl + H2O <=> Glycerophosphoethanolamine + hexadecenoate + H+ in the cytosol. Lysophospholipase L1 (2-acylglycerophosphoethanolamine, n-C16:1) (periplasm) (EC 3.1.1.5), encoded by WP_265305026.1 or WP_265307450.1.
- 2-Acyl-sn-glycero-3-phosphoethanolamine dodecanoyl + H2O <=> H+ + Glycerophosphoethanolamine + ddca in the cytosol. Lysophospholipase L2 (2-acylglycerophosphoethanolamine, n-C12:0) (EC 3.1.1.5), encoded by WP_265305026.1 or WP_265307450.1.
- L-2-Lysophosphatidylethanolamine + H2O <=> H+ + Glycerophosphoethanolamine + octadecenoate in the cytosol. Lysophospholipase L1 (2-acylglycerophosphoethanolamine, n-C18:1) (periplasm) (EC 3.1.1.5), encoded by WP_265305026.1 or WP_265307450.1.
- 2-Acyl-sn-glycero-3-phosphoethanolamine octadec-11-enoyl + H2O <=> H+ + Glycerophosphoethanolamine + octadecenoate in the cytosol. Lysophospholipase L2 (2-acylglycerophosphoethanolamine, n-C18:1) (EC 3.1.1.5), encoded by WP_265305026.1 or WP_265307450.1.
- H2O + 2-Acyl-sn-glycero-3-phosphoethanolamine (n-C18:0) <=> H+ + Glycerophosphoethanolamine + ocdca in the cytosol. Lysophospholipase L2 (2-acylglycerophosphoethanolamine, n-C18:0) (EC 3.1.1.5), encoded by WP_265305026.1 or WP_265307450.1.
- 1-Acyl-sn-glycero-3-phosphoethanolamine tetradecanoyl + H2O <=> H+ + Glycerophosphoethanolamine + Myristic acid in the cytosol. Lysophospholipase L1 (2-acylglycerophosphoethanolamine, n-C14:0) (periplasm) (EC 3.1.1.5), encoded by WP_265305026.1 or WP_265307450.1.
- 1-Acyl-sn-glycero-3-phosphoethanolamine dodecanoyl + H2O <=> H+ + Glycerophosphoethanolamine + ddca in the cytosol. Lysophospholipase L1 (2-acylglycerophosphoethanolamine, n-C12:0) (periplasm) (EC 3.1.1.5), encoded by WP_265305026.1 or WP_265307450.1.
- 1-Acyl-sn-glycero-3-phosphoethanolamine hexadecanoyl + H2O <=> H+ + Palmitate + Glycerophosphoethanolamine in the cytosol. Lysophospholipase L1 (2-acylglycerophosphoethanolamine, n-C16:0) (periplasm) (EC 3.1.1.5), encoded by WP_265305026.1 or WP_265307450.1.
- 1-Acyl-sn-glycero-3-phosphoglycerol hexadecanoyl + H2O <=> H+ + Palmitate + Glycerophosphoglycerol in the cytosol. Lysophospholipase L1 (2-acylglycerophosphoglycerol, n-C16:0) (periplasm) (EC 3.1.1.5), encoded by WP_265305026.1 or WP_265307450.1.
- H2O + 2-Acyl-sn-glycero-3-phosphoglycerol hexadecanoyl <=> H+ + Palmitate + Glycerophosphoglycerol in the cytosol. Lysophospholipase L2 (2-acylglycerophosphoglycerol, n-C16:0) (EC 3.1.1.5), encoded by WP_265305026.1 or WP_265307450.1.
- Glycerophosphoglycerol + H2O => Glycerol + H+ + Glycerol-3-phosphate in the cytosol. Glycerophosphodiester phosphodiesterase (Glycerophosphoglycerol) (EC 3.1.4.46), encoded by WP_265305903.1.
- 1-Acyl-sn-glycero-3-phosphoglycerol hexadec-9-enoyl + H2O <=> H+ + Glycerophosphoglycerol + hexadecenoate in the cytosol. Lysophospholipase L1 (2-acylglycerophosphoglycerol, n-C16:1) (periplasm) (EC 3.1.1.5), encoded by WP_265305026.1 or WP_265307450.1.
- 2-Acyl-sn-glycero-3-phosphoglycerol dodecanoyl + H2O <=> H+ + ddca + Glycerophosphoglycerol in the cytosol. Lysophospholipase L2 (2-acylglycerophosphoglycerol, n-C12:0) (EC 3.1.1.5), encoded by WP_265305026.1 or WP_265307450.1.